One subsystem of output_orthofinder_from_ec042 (PaulineGHG/aucomana), a genome-scale metabolic model of an organism or community that the file does not name: 3 reactions and 3 genes.

1. L-aspartate oxidase (quinolinate synthetase B).
   L-aspartate + dioxygen -> H+ + 2-iminosuccinate + hydrogen peroxide  (cytosol)
   Genes: EcHS_A2730

2. quinolinate synthetase A
   2-iminosuccinate + glycerone phosphate -> quinolinate + 2 H2O + phosphate  (cytosol)
   Genes: EcHS_A0804

3. nicotinate-nucleotide pyrophosphorylase [carboxylating]
   5-phospho-α-D-ribose 1-diphosphate + quinolinate + 2 H+ -> CO2 + β-nicotinate D-ribonucleotide + diphosphate  (cytosol)
   Genes: EcHS_A0113

Subsystem: nicotine biosynthesis